One subsystem of AGORA2 Escherichia coli P0304777 10, a genome-scale metabolic model of Escherichia coli P0304777 10, version 2.01: 3 reactions.

reaction | equation | compartment | EC | gene rule | PMID
7-alpha-hydroxysteroid dehydrogenase | Cholate + NAD+ <=> 3alpha,12alpha-Dihydroxy-7-oxo-5beta-cholanate + H+ + NADH | cytosol | - | - | -
7-alpha hydroxysteroid dehydrogenase, NAD+ dependent, cholate specific, periplasmatic | Cholate [periplasm] + NAD+ [cytosol] <=> 3alpha,12alpha-Dihydroxy-7-oxo-5beta-cholanate [periplasm] + H+ [cytosol] + NADH [cytosol] | several | - | - | -
7-alpha hydroxysteroid dehydrogenase, NAD+ dependent, chenodeoxycholate specific, periplasmatic | chenodeoxycholate [periplasm] + NAD+ [cytosol] <=> 7-Dehydrochenodeoxycholate [periplasm] + H+ [cytosol] + NADH [cytosol] | several | - | - | -

Subsystem: Bile acid metabolism